EL (cumbof/muODE): benzoyl-CoA biosynthesis
Organism: an organism or community that the file does not name
13 reactions.

1. 3-Hydroxypropionyl-CoA hydro-lyase (rxn02181_c0), EC 4.2.1.116
   3-Hydroxypropanoyl-CoA <-> H2O + Acrylyl-CoA  (cytosol)
   KEGG R03045; MetaNetX MNXR100691

2. (S)-3-Hydroxydodecanoyl-CoA hydro-lyase (rxn02911_c0), EC 4.2.1.74
   (S)-3-Hydroxydodecanoyl-CoA <-> H2O + (2E)-Dodecenoyl-CoA  (cytosol)
   KEGG R04170; MetaNetX MNXR97890

3. (2S,3S)-3-Hydroxy-2-methylbutanoyl-CoA hydro-liase (rxn02934_c0), EC 4.2.1.150
   2-methyl-3-hydroxy-butyryl-CoA <-> H2O + Tiglyl-CoA  (cytosol)
   KEGG R04204; MetaNetX MNXR97894

4. (S)-3-Hydroxyisobutyryl-CoA hydro-lyase (rxn02949_c0), EC 4.2.1.150
   H2O + Methacrylyl-CoA <-> (S)-3-Hydroxyisobutyryl-CoA  (cytosol)
   MetaNetX MNXR97885

5. (S)-3-Hydroxyhexadecanoyl-CoA hydro-lyase (rxn03240_c0), EC 4.2.1.74
   (S)-3-Hydroxyhexadecanoyl-CoA <-> H2O + (2E)-Hexadecenoyl-CoA  (cytosol)
   KEGG R04738; MetaNetX MNXR97892

6. (S)-3-Hydroxytetradecanoyl-CoA hydro-lyase (rxn03241_c0), EC 4.2.1.74
   (S)-3-Hydroxytetradecanoyl-CoA <-> H2O + (2E)-Tetradecenoyl-CoA  (cytosol)
   KEGG R04740; MetaNetX MNXR97891

7. (S)-Hydroxydecanoyl-CoA hydro-lyase (rxn03245_c0), EC 4.2.1.74
   (S)-Hydroxydecanoyl-CoA <-> H2O + (2E)-Decenoyl-CoA  (cytosol)
   KEGG R04744; MetaNetX MNXR97889

8. (S)-Hydroxyoctanoyl-CoA hydro-lyase (rxn03247_c0), EC 4.2.1.74
   (S)-Hydroxyoctanoyl-CoA <-> H2O + (2E)-Octenoyl-CoA  (cytosol)
   KEGG R04746; MetaNetX MNXR97888

9. (S)-Hydroxyhexanoyl-CoA hydro-lyase (rxn03250_c0), EC 4.2.1.74
   (S)-Hydroxyhexanoyl-CoA <-> H2O + (2E)-Hexenoyl-CoA  (cytosol)
   KEGG R04749; MetaNetX MNXR97886

10. (3S)-3-Hydroxyacyl-CoA hydro-lyase (rxn06216_c0), EC 4.2.1.74
   (S)-3-Hydroxyacyl-CoA <-> H2O + trans-2-Enoyl-CoA  (cytosol)
   KEGG R02685; MetaNetX MNXR107667

11. rxn07679 (rxn07679_c0), EC 4.2.1.74
   3-Hydroxy-OPC8-CoA <-> H2O + trans-2-Enoyl-OPC8-CoA  (cytosol)
   KEGG R07889; MetaNetX MNXR111472

12. rxn07683 (rxn07683_c0), EC 4.2.1.74
   3-Hydroxy-OPC6-CoA <-> H2O + trans-2-Enoyl-OPC6-CoA  (cytosol)
   KEGG R07893; MetaNetX MNXR111476

13. rxn07687 (rxn07687_c0), EC 4.2.1.74
   3-Hydroxy-OPC4-CoA <-> H2O + trans-2-Enoyl-OPC4-CoA  (cytosol)
   KEGG R07897; MetaNetX MNXR111480